# Cardiolipin Biosynthesis CL(20:3(11Z,14Z,17Z)/20:5(5Z,8Z,11Z,14Z,17Z)/22:5(4Z,7Z,10Z,13Z,16Z)/18:4(6Z,9Z,12Z,15Z)) (SMP0337751)

Organism: Mus musculus
Category: Metabolite Pathway / Metabolic

## Summary
Cardiolipin (CL) is an important component of the inner mitochondrial membrane where it constitutes about 20% of the total lipid composition. It is essential for the optimal function of numerous enzymes that are involved in mitochondrial energy metabolism (Wikipedia). Cardiolipin biosynthesis occurs mainly in the mitochondria, but there also exists an alternative synthesis route for CDP-diacylglycerol that takes place in the endoplasmic reticulum. This second route may supplement this pathway. All membrane-localized enzymes are coloured dark green in the image. First, dihydroxyacetone phosphate (or glycerone phosphate) from glycolysis is used by the cytosolic enzyme glycerol-3-phosphate dehydrogenase [NAD(+)] to synthesize sn-glycerol 3-phosphate. Second, the mitochondrial outer membrane enzyme glycerol-3-phosphate acyltransferase esterifies an acyl-group to the sn-1 position of sn-glycerol 3-phosphate to form 1-acyl-sn-glycerol 3-phosphate (lysophosphatidic acid or LPA). Third, the enzyme 1-acyl-sn-glycerol-3-phosphate acyltransferase converts LPA into phosphatidic acid (PA or 1,2-diacyl-sn-glycerol 3-phosphate) by esterifying an acyl-group to the sn-2 position of the glycerol backbone. PA is then transferred to the inner mitochondrial membrane to continue cardiolipin synthesis. Fourth, magnesium-dependent phosphatidate cytidylyltransferase catalyzes the conversion of PA into CDP-diacylglycerol. Fifth, CDP-diacylglycerol--glycerol-3-phosphate 3-phosphatidyltransferase synthesizes phosphatidylglycerophosphate (PGP). Sixth, phosphatidylglycerophosphatase and protein-tyrosine phosphatase dephosphorylates PGP to form phosphatidylglycerol (PG). Last, cardiolipin synthase catalyzes the synthesis of cardiolipin by transferring a phosphatidyl group from a second CDP-diacylglycerol to PG. It requires a divalent metal cation cofactor.

## Reactions among these elements
1. Dihydroxyacetone phosphate + NADH => Glycerol 3-phosphate + NAD; enzyme: Glycerol-3-phosphate dehydrogenase [NAD(+)], cytoplasmic (Gpd1)

## Proteins
Glycerol-3-phosphate dehydrogenase [NAD(+)], cytoplasmic (Gpd1, P13707); Glycerol-3-phosphate dehydrogenase [NAD(+)], cytoplasmic (Gpd1, Q5DTS5); 1-Acyl-sn-glycerol-3-phosphate acyltransferase epsilon (Agpat5, Q9D1E8); 1-acyl-sn-glycerol-3-phosphate acyltransferase epsilon (Agpat5, Q8CGN6); Phosphatidate cytidylyltransferase 2 (Cds2, Q99L43); Phosphatidate cytidylyltransferase 2 (Cds2, Q6NSU1); CDP-diacylglycerol--glycerol-3-phosphate 3-phosphatidyltransferase, mitochondrial (Pgs1, Q8BHF7); CDP-diacylglycerol--glycerol-3-phosphate 3-phosphatidyltransferase, mitochondrial (Pgs1, Q8R4R7); Phosphatidylglycerophosphatase and protein-tyrosine phosphatase 1 (Ptpmt1, Q66GT5); Phosphatidylglycerophosphatase and protein-tyrosine phosphatase 1 (Ptpmt1, Q9D622); Glycerol-3-phosphate acyltransferase; Cardiolipin synthase

## Genes in the diagram
Gpam, Crls1

## Metabolites
Coenzyme A; Cytidine monophosphate; Cytidine triphosphate; Dihydroxyacetone phosphate; Eicosapentaenoyl-CoA; Eicosatrienoyl-CoA; Glycerol 3-phosphate; Hydrogen Ion; NAD; NADH; PG(16:0/16:0); Phosphate; Pyrophosphate; Water

## References
PMID 3027100, PMID 3755721, PMID 3015943, PMID 1721057, PMID 16682971, PMID 16141072